modelSCE_BGL (edkerk/pcSecYeastSpecies): Reactions with no subsystem (part 33 of 132)
Organism: Saccharomyces cerevisiae S288C
21256 reactions and 874 genes.

6254. YER019W_Survaliancecplx formation of misfoled protein_Yos9p_Hrd3p_Hrd1p_Usa1p_Der1p (YER019W_ERADL_sec_Cue1p_Ubc6p_Ubc7p_Yos9p_Hrd1p_Hrd3p_Der1p_Usa1p_complex)
   YER019W_misf_G4 => YER019W_misf_G5  (endoplasmic reticulum)

6255. YER019W_cycle_accumulation
   YER019W_misf => YER019W_misf2  (endoplasmic reticulum)

6256. YER019W cycle accumulation sec acc kar2p complex (YER019W_cycle_accumulation_sec_acc_Kar2p_complex)
   120 H2O + 120 ATP + YER019W_misf2 => 120 H+ + 120 phosphate + 120 ADP + YER019W_misfolding_acc  (endoplasmic reticulum)

6257. YER019W ERAD sec Dsk2p Rad23p Uba1p complex (YER019W_ERAD7C_sec_Dsk2p_Rad23p_Uba1p_complex)
   YER019W_misf_G6 => YER019W_misfolding  (cytoplasm)

6258. YER019W_degradation_misfolding_c
   YER019W_misfolding => YER019W_subunit  (cytoplasm)

6259. r_YER019W_subunit_degradation
   620 H2O + 620 ATP + YER019W_subunit => 620 H+ + 620 phosphate + 25 L-glutamate + 7 L-methionine + 40 L-alanine + 20 L-glutamine + 620 ADP + 27 L-aspartate + 27 L-glycine + 29 L-arginine + 16 L-asparagine + 39 L-serine + 10 L-cysteine + 16 L-histidine + 32 L-isoleucine + 17 L-proline + 27 L-threonine + 10 L-tryptophan + 18 L-tyrosine + 50 L-leucine + 23 L-lysine + 21 L-phenylalanine + 24 L-valine  (cytoplasm)

6260. YER019W_COPII_TransM_ERGL1B_sec_Sec12p_Sar1p_Sec23p_Sec24p_Bet1p_Bos1p_complex Pre budding complex forming for soluble proteins (YER019W_COPII_TransM_ERGL1B_sec_Sec12p_Sar1p_Sec23p_Sec24p_Bet1p_Bos1p_complex)
   H2O + GTP + YER019W => H+ + phosphate + GDP + YER019W_COP_coated  (endoplasmic reticulum)

6261. YER019W Mature (YER019W_Mature)
   YER019W => YER019W_mature  (Golgi)

6262. YER026C ERAD misfold sec Kar2p complex (YER026C_misfold_ERAD_sec_Kar2p_complex)
   7 H2O + 7 ATP + YER026C => 7 H+ + 7 phosphate + 7 ADP + YER026C_misf  (endoplasmic reticulum)

6263. YER026C_ERAD2B
   YER026C_misf => YER026C_misf_G1  (endoplasmic reticulum)

6264. YER026C_ER no real function3 (YER026C_ERAD3B)
   YER026C_misf_G1 => YER026C_misf_G2  (endoplasmic reticulum)

6265. YER026C_ER no real function4 (YER026C_ERAD4B)
   YER026C_misf_G2 => YER026C_misf_G3  (endoplasmic reticulum)

6266. YER026C_GPImisfoldII (YER026C_ERAD5B)
   YER026C_misf_G3 => YER026C_misf_G4  (endoplasmic reticulum)

6267. YER026C_Survaliancecplx formation of misfoled protein_Yos9p_Hrd3p_Hrd1p_Usa1p_Der1p (YER026C_ERADL_sec_Cue1p_Ubc6p_Ubc7p_Yos9p_Hrd1p_Hrd3p_Der1p_Usa1p_complex)
   YER026C_misf_G4 => YER026C_misf_G5  (endoplasmic reticulum)

6268. YER026C_cycle_accumulation
   YER026C_misf => YER026C_misf2  (endoplasmic reticulum)

6269. YER026C cycle accumulation sec acc kar2p complex (YER026C_cycle_accumulation_sec_acc_Kar2p_complex)
   70 H2O + 70 ATP + YER026C_misf2 => 70 H+ + 70 phosphate + 70 ADP + YER026C_misfolding_acc  (endoplasmic reticulum)

6270. YER026C ERAD sec Dsk2p Rad23p Uba1p complex (YER026C_ERAD7C_sec_Dsk2p_Rad23p_Uba1p_complex)
   YER026C_misf_G6 => YER026C_misfolding  (cytoplasm)

6271. YER026C_degradation_misfolding_c
   YER026C_misfolding => YER026C_subunit  (cytoplasm)

6272. r_YER026C_subunit_degradation
   358 H2O + 358 ATP + YER026C_subunit => 358 H+ + 358 phosphate + 11 L-glutamate + 12 L-methionine + 19 L-alanine + 7 L-glutamine + 358 ADP + 18 L-aspartate + 19 L-glycine + 14 L-arginine + 9 L-asparagine + 21 L-serine + 5 L-cysteine + 9 L-histidine + 19 L-isoleucine + 14 L-proline + 16 L-threonine + 6 L-tyrosine + 27 L-leucine + 9 L-lysine + 26 L-phenylalanine + 16 L-valine  (cytoplasm)

6273. YER026C_s_COPII_normal_ERGL1A_sec_Sec12p_Sar1p_Sec23p_Sec24p_Erv29p_Bet1p_Bos1p_complex Pre budding complex forming for soluble proteins (YER026C_COPII_normal_ERGL1A_sec_Sec12p_Sar1p_Sec23p_Sec24p_Erv29p_Bet1p_Bos1p_complex)
   H2O + GTP + YER026C => H+ + phosphate + GDP + YER026C_COP_coated  (endoplasmic reticulum)

6274. YER026C Mature (YER026C_Mature)
   YER026C => YER026C_mature  (Golgi)

6275. YER026C_mature_GLER3_final demand (YER026C_GLER3_Final_demand)
   YER026C_mature => YER026C_folding  (endoplasmic reticulum)

6276. YER037W folding into n (YER037W_folding_n)
   YER037W_peptide => YER037W_folding  (nucleus)

6277. YER037W Misfolding (YER037W_misfold_n)
   YER037W_folding => YER037W_misfolding  (nucleus)

6278. YER037W Misfolding (YER037W_degradation_misfolding_n)
   YER037W_misfolding => YER037W_subunit  (nucleus)

6279. YER042W folding into n (YER042W_folding_n)
   YER042W_peptide => YER042W_folding  (nucleus)

6280. YER042W Misfolding (YER042W_misfold_n)
   YER042W_folding => YER042W_misfolding  (nucleus)

6281. YER042W Misfolding (YER042W_degradation_misfolding_n)
   YER042W_misfolding => YER042W_subunit  (nucleus)

6282. YER053C folding into m (YER053C_folding_m)
   YER053C_peptide => YER053C_folding  (mitochondrion)

6283. YER053C Misfolding (YER053C_misfold_m)
   YER053C_folding => YER053C_misfolding  (mitochondrion)

6284. YER053C Misfolding (YER053C_degradation_misfolding_m)
   YER053C_misfolding => YER053C_subunit  (mitochondrion)

6285. YER056C ERAD misfold sec Kar2p complex (YER056C_misfold_ERAD_sec_Kar2p_complex)
   13 H2O + 13 ATP + YER056C => 13 H+ + 13 phosphate + 13 ADP + YER056C_misf  (endoplasmic reticulum)

6286. YER056C_ERAD2B
   YER056C_misf => YER056C_misf_G1  (endoplasmic reticulum)

6287. YER056C_ER no real function3 (YER056C_ERAD3B)
   YER056C_misf_G1 => YER056C_misf_G2  (endoplasmic reticulum)

6288. YER056C_ER no real function4 (YER056C_ERAD4B)
   YER056C_misf_G2 => YER056C_misf_G3  (endoplasmic reticulum)

6289. YER056C_GPImisfoldII (YER056C_ERAD5B)
   YER056C_misf_G3 => YER056C_misf_G4  (endoplasmic reticulum)

6290. YER056C_Survaliancecplx formation of misfoled protein_Yos9p_Hrd3p_Hrd1p_Usa1p_Der1p (YER056C_ERADL_sec_Cue1p_Ubc6p_Ubc7p_Yos9p_Hrd1p_Hrd3p_Der1p_Usa1p_complex)
   YER056C_misf_G4 => YER056C_misf_G5  (endoplasmic reticulum)

6291. YER056C_cycle_accumulation
   YER056C_misf => YER056C_misf2  (endoplasmic reticulum)

6292. YER056C cycle accumulation sec acc kar2p complex (YER056C_cycle_accumulation_sec_acc_Kar2p_complex)
   130 H2O + 130 ATP + YER056C_misf2 => 130 H+ + 130 phosphate + 130 ADP + YER056C_misfolding_acc  (endoplasmic reticulum)

6293. YER056C ERAD sec Dsk2p Rad23p Uba1p complex (YER056C_ERAD7C_sec_Dsk2p_Rad23p_Uba1p_complex)
   YER056C_misf_G6 => YER056C_misfolding  (cytoplasm)

6294. YER056C_degradation_misfolding_c
   YER056C_misfolding => YER056C_subunit  (cytoplasm)

6295. r_YER056C_subunit_degradation
   692 H2O + 692 ATP + YER056C_subunit => 692 H+ + 692 phosphate + 24 L-glutamate + 17 L-methionine + 58 L-alanine + 10 L-glutamine + 692 ADP + 15 L-aspartate + 51 L-glycine + 11 L-arginine + 27 L-asparagine + 41 L-serine + 7 L-cysteine + 5 L-histidine + 45 L-isoleucine + 15 L-proline + 26 L-threonine + 15 L-tryptophan + 25 L-tyrosine + 46 L-leucine + 18 L-lysine + 39 L-phenylalanine + 39 L-valine  (cytoplasm)

6296. YER056C_COPII_TransM_ERGL1B_sec_Sec12p_Sar1p_Sec23p_Sec24p_Bet1p_Bos1p_complex Pre budding complex forming for soluble proteins (YER056C_COPII_TransM_ERGL1B_sec_Sec12p_Sar1p_Sec23p_Sec24p_Bet1p_Bos1p_complex)
   H2O + GTP + YER056C => H+ + phosphate + GDP + YER056C_COP_coated  (endoplasmic reticulum)

6297. YER056C Mature (YER056C_Mature)
   YER056C => YER056C_mature  (Golgi)

6298. YER060W ERAD misfold sec Kar2p complex (YER060W_misfold_ERAD_sec_Kar2p_complex)
   13 H2O + 13 ATP + YER060W => 13 H+ + 13 phosphate + 13 ADP + YER060W_misf  (endoplasmic reticulum)

6299. YER060W_ERAD2B
   YER060W_misf => YER060W_misf_G1  (endoplasmic reticulum)

6300. YER060W_ER no real function3 (YER060W_ERAD3B)
   YER060W_misf_G1 => YER060W_misf_G2  (endoplasmic reticulum)

6301. YER060W_ER no real function4 (YER060W_ERAD4B)
   YER060W_misf_G2 => YER060W_misf_G3  (endoplasmic reticulum)

6302. YER060W_GPImisfoldII (YER060W_ERAD5B)
   YER060W_misf_G3 => YER060W_misf_G4  (endoplasmic reticulum)

6303. YER060W_Survaliancecplx formation of misfoled protein_Yos9p_Hrd3p_Hrd1p_Usa1p_Der1p (YER060W_ERADL_sec_Cue1p_Ubc6p_Ubc7p_Yos9p_Hrd1p_Hrd3p_Der1p_Usa1p_complex)
   YER060W_misf_G4 => YER060W_misf_G5  (endoplasmic reticulum)

6304. YER060W_cycle_accumulation
   YER060W_misf => YER060W_misf2  (endoplasmic reticulum)

6305. YER060W cycle accumulation sec acc kar2p complex (YER060W_cycle_accumulation_sec_acc_Kar2p_complex)
   130 H2O + 130 ATP + YER060W_misf2 => 130 H+ + 130 phosphate + 130 ADP + YER060W_misfolding_acc  (endoplasmic reticulum)

6306. YER060W ERAD sec Dsk2p Rad23p Uba1p complex (YER060W_ERAD7C_sec_Dsk2p_Rad23p_Uba1p_complex)
   YER060W_misf_G6 => YER060W_misfolding  (cytoplasm)

6307. YER060W_degradation_misfolding_c
   YER060W_misfolding => YER060W_subunit  (cytoplasm)

6308. r_YER060W_subunit_degradation
   686 H2O + 686 ATP + YER060W_subunit => 686 H+ + 686 phosphate + 22 L-glutamate + 15 L-methionine + 58 L-alanine + 9 L-glutamine + 686 ADP + 17 L-aspartate + 46 L-glycine + 15 L-arginine + 24 L-asparagine + 34 L-serine + 8 L-cysteine + 7 L-histidine + 43 L-isoleucine + 19 L-proline + 30 L-threonine + 14 L-tryptophan + 28 L-tyrosine + 47 L-leucine + 15 L-lysine + 37 L-phenylalanine + 41 L-valine  (cytoplasm)

6309. YER060W_COPII_TransM_ERGL1B_sec_Sec12p_Sar1p_Sec23p_Sec24p_Bet1p_Bos1p_complex Pre budding complex forming for soluble proteins (YER060W_COPII_TransM_ERGL1B_sec_Sec12p_Sar1p_Sec23p_Sec24p_Bet1p_Bos1p_complex)
   H2O + GTP + YER060W => H+ + phosphate + GDP + YER060W_COP_coated  (endoplasmic reticulum)

6310. YER060W Mature (YER060W_Mature)
   YER060W => YER060W_mature  (Golgi)

6311. YER060W A ERAD misfold sec Kar2p complex (YER060W_A_misfold_ERAD_sec_Kar2p_complex)
   13 H2O + 13 ATP + YER060W_A => 13 H+ + 13 phosphate + 13 ADP + YER060W_A_misf  (endoplasmic reticulum)

6312. YER060W_A_ERAD2B
   YER060W_A_misf => YER060W_A_misf_G1  (endoplasmic reticulum)

6313. YER060W_A_ER no real function3 (YER060W_A_ERAD3B)
   YER060W_A_misf_G1 => YER060W_A_misf_G2  (endoplasmic reticulum)

6314. YER060W_A_ER no real function4 (YER060W_A_ERAD4B)
   YER060W_A_misf_G2 => YER060W_A_misf_G3  (endoplasmic reticulum)

6315. YER060W A GPImisfoldII (YER060W_A_ERAD5B)
   YER060W_A_misf_G3 => YER060W_A_misf_G4  (endoplasmic reticulum)

6316. YER060W_A_Survaliancecplx formation of misfoled protein_Yos9p_Hrd3p_Hrd1p_Usa1p_Der1p (YER060W_A_ERADL_sec_Cue1p_Ubc6p_Ubc7p_Yos9p_Hrd1p_Hrd3p_Der1p_Usa1p_complex)
   YER060W_A_misf_G4 => YER060W_A_misf_G5  (endoplasmic reticulum)

6317. YER060W_A_cycle_accumulation
   YER060W_A_misf => YER060W_A_misf2  (endoplasmic reticulum)

6318. YER060W A cycle accumulation sec acc kar2p complex (YER060W_A_cycle_accumulation_sec_acc_Kar2p_complex)
   130 H2O + 130 ATP + YER060W_A_misf2 => 130 H+ + 130 phosphate + 130 ADP + YER060W_A_misfolding_acc  (endoplasmic reticulum)

6319. YER060W A ERAD sec Dsk2p Rad23p Uba1p complex (YER060W_A_ERAD7C_sec_Dsk2p_Rad23p_Uba1p_complex)
   YER060W_A_misf_G6 => YER060W_A_misfolding  (cytoplasm)

6320. YER060W_A_degradation_misfolding_c
   YER060W_A_misfolding => YER060W_A_subunit  (cytoplasm)

6321. r_YER060W_A_subunit_degradation
   689 H2O + 689 ATP + YER060W_A_subunit => 689 H+ + 689 phosphate + 21 L-glutamate + 16 L-methionine + 62 L-alanine + 7 L-glutamine + 689 ADP + 18 L-aspartate + 54 L-glycine + 13 L-arginine + 27 L-asparagine + 37 L-serine + 9 L-cysteine + 5 L-histidine + 42 L-isoleucine + 17 L-proline + 23 L-threonine + 14 L-tryptophan + 25 L-tyrosine + 49 L-leucine + 16 L-lysine + 35 L-phenylalanine + 41 L-valine  (cytoplasm)

6322. YER060W_A_COPII_TransM_ERGL1B_sec_Sec12p_Sar1p_Sec23p_Sec24p_Bet1p_Bos1p_complex Pre budding complex forming for soluble proteins (YER060W_A_COPII_TransM_ERGL1B_sec_Sec12p_Sar1p_Sec23p_Sec24p_Bet1p_Bos1p_complex)
   H2O + GTP + YER060W_A => H+ + phosphate + GDP + YER060W_A_COP_coated  (endoplasmic reticulum)

6323. YER060W_A Mature (YER060W_A_Mature)
   YER060W_A => YER060W_A_mature  (Golgi)

6324. YER061C folding into m (YER061C_folding_m)
   YER061C_peptide => YER061C_folding  (mitochondrion)

6325. YER061C Misfolding (YER061C_misfold_m)
   YER061C_folding => YER061C_misfolding  (mitochondrion)

6326. YER061C Misfolding (YER061C_degradation_misfolding_m)
   YER061C_misfolding => YER061C_subunit  (mitochondrion)

6327. YER069W folding into m (YER069W_folding_m)
   YER069W_peptide => YER069W_folding  (mitochondrion)

6328. YER069W Misfolding (YER069W_misfold_m)
   YER069W_folding => YER069W_misfolding  (mitochondrion)

6329. YER069W Misfolding (YER069W_degradation_misfolding_m)
   YER069W_misfolding => YER069W_subunit  (mitochondrion)

6330. YER070W_DSB_PDI_BIP_NEFS_complex Formation of folding complex with Kar2ATP and disulfide bond formation (YER070W_DSB_sec_BIP_NEFS_complex)
   22.225 H2O + 22.225 ATP + YER070W => 22.225 H+ + 22.225 phosphate + 22.225 ADP + YER070W_Kar2ATPcplx  (endoplasmic reticulum)

6331. YER070W DSB ERAD sec Dsk2p Rad23p Uba1p complex (YER070W_ERAD7C_sec_Dsk2p_Rad23p_Uba1p_complex)
   YER070W_DSB_misf_G6 => YER070W_misfolding  (cytoplasm)

6332. YER070W_degradation_misfolding_c
   YER070W_misfolding => YER070W_subunit  (cytoplasm)

6333. r_YER070W_subunit_degradation
   1154 H2O + 1154 ATP + YER070W_subunit => 1154 H+ + 1154 phosphate + 58 L-glutamate + 28 L-methionine + 77 L-alanine + 32 L-glutamine + 1154 ADP + 50 L-aspartate + 50 L-glycine + 42 L-arginine + 43 L-asparagine + 64 L-serine + 14 L-cysteine + 17 L-histidine + 59 L-isoleucine + 43 L-proline + 58 L-threonine + 10 L-tryptophan + 43 L-tyrosine + 69 L-leucine + 53 L-lysine + 31 L-phenylalanine + 48 L-valine  (cytoplasm)

6334. YER070W_DSB Mature (YER070W_Mature)
   YER070W_DSB => YER070W_DSB_mature  (Golgi)

6335. YER073W folding into m (YER073W_folding_m)
   YER073W_peptide => YER073W_folding  (mitochondrion)

6336. YER073W Misfolding (YER073W_misfold_m)
   YER073W_folding => YER073W_misfolding  (mitochondrion)

6337. YER073W Misfolding (YER073W_degradation_misfolding_m)
   YER073W_misfolding => YER073W_subunit  (mitochondrion)

6338. YER086W folding into m (YER086W_folding_m)
   YER086W_peptide => YER086W_folding  (mitochondrion)

6339. YER086W Misfolding (YER086W_misfold_m)
   YER086W_folding => YER086W_misfolding  (mitochondrion)

6340. YER086W Misfolding (YER086W_degradation_misfolding_m)
   YER086W_misfolding => YER086W_subunit  (mitochondrion)

6341. YER087W folding into m (YER087W_folding_m)
   YER087W_peptide => YER087W_folding  (mitochondrion)

6342. YER087W Misfolding (YER087W_misfold_m)
   YER087W_folding => YER087W_misfolding  (mitochondrion)

6343. YER087W Misfolding (YER087W_degradation_misfolding_m)
   YER087W_misfolding => YER087W_subunit  (mitochondrion)

6344. YER091C ERAD misfold sec Kar2p complex (YER091C_misfold_ERAD_sec_Kar2p_complex)
   19 H2O + 19 ATP + YER091C => 19 H+ + 19 phosphate + 19 ADP + YER091C_misf  (endoplasmic reticulum)

6345. YER091C_ERAD2B
   YER091C_misf => YER091C_misf_G1  (endoplasmic reticulum)

6346. YER091C_ER no real function3 (YER091C_ERAD3B)
   YER091C_misf_G1 => YER091C_misf_G2  (endoplasmic reticulum)

6347. YER091C_ER no real function4 (YER091C_ERAD4B)
   YER091C_misf_G2 => YER091C_misf_G3  (endoplasmic reticulum)

6348. YER091C_GPImisfoldII (YER091C_ERAD5B)
   YER091C_misf_G3 => YER091C_misf_G4  (endoplasmic reticulum)

6349. YER091C_Survaliancecplx formation of misfoled protein_Yos9p_Hrd3p_Hrd1p_Usa1p_Der1p (YER091C_ERADL_sec_Cue1p_Ubc6p_Ubc7p_Yos9p_Hrd1p_Hrd3p_Der1p_Usa1p_complex)
   YER091C_misf_G4 => YER091C_misf_G5  (endoplasmic reticulum)

6350. YER091C_cycle_accumulation
   YER091C_misf => YER091C_misf2  (endoplasmic reticulum)

6351. YER091C cycle accumulation sec acc kar2p complex (YER091C_cycle_accumulation_sec_acc_Kar2p_complex)
   190 H2O + 190 ATP + YER091C_misf2 => 190 H+ + 190 phosphate + 190 ADP + YER091C_misfolding_acc  (endoplasmic reticulum)

6352. YER091C ERAD sec Dsk2p Rad23p Uba1p complex (YER091C_ERAD7C_sec_Dsk2p_Rad23p_Uba1p_complex)
   YER091C_misf_G6 => YER091C_misfolding  (cytoplasm)

6353. YER091C_degradation_misfolding_c
   YER091C_misfolding => YER091C_subunit  (cytoplasm)

6354. r_YER091C_subunit_degradation
   997 H2O + 997 ATP + YER091C_subunit => 997 H+ + 997 phosphate + 53 L-glutamate + 10 L-methionine + 65 L-alanine + 30 L-glutamine + 997 ADP + 48 L-aspartate + 42 L-glycine + 33 L-arginine + 34 L-asparagine + 48 L-serine + 3 L-cysteine + 12 L-histidine + 46 L-isoleucine + 38 L-proline + 43 L-threonine + 9 L-tryptophan + 25 L-tyrosine + 69 L-leucine + 61 L-lysine + 38 L-phenylalanine + 61 L-valine  (cytoplasm)

6355. YER091C_s_COPII_normal_ERGL1A_sec_Sec12p_Sar1p_Sec23p_Sec24p_Erv29p_Bet1p_Bos1p_complex Pre budding complex forming for soluble proteins (YER091C_COPII_normal_ERGL1A_sec_Sec12p_Sar1p_Sec23p_Sec24p_Erv29p_Bet1p_Bos1p_complex)
   H2O + GTP + YER091C => H+ + phosphate + GDP + YER091C_COP_coated  (endoplasmic reticulum)

6356. YER091C Mature (YER091C_Mature)
   YER091C => YER091C_mature  (Golgi)

6357. YER119C ERAD misfold sec Kar2p complex (YER119C_misfold_ERAD_sec_Kar2p_complex)
   11 H2O + 11 ATP + YER119C => 11 H+ + 11 phosphate + 11 ADP + YER119C_misf  (endoplasmic reticulum)

6358. YER119C_ERAD2B
   YER119C_misf => YER119C_misf_G1  (endoplasmic reticulum)

6359. YER119C_ER no real function3 (YER119C_ERAD3B)
   YER119C_misf_G1 => YER119C_misf_G2  (endoplasmic reticulum)

6360. YER119C_ER no real function4 (YER119C_ERAD4B)
   YER119C_misf_G2 => YER119C_misf_G3  (endoplasmic reticulum)

6361. YER119C_GPImisfoldII (YER119C_ERAD5B)
   YER119C_misf_G3 => YER119C_misf_G4  (endoplasmic reticulum)

6362. YER119C_Survaliancecplx formation of misfoled protein_Yos9p_Hrd3p_Hrd1p_Usa1p_Der1p (YER119C_ERADL_sec_Cue1p_Ubc6p_Ubc7p_Yos9p_Hrd1p_Hrd3p_Der1p_Usa1p_complex)
   YER119C_misf_G4 => YER119C_misf_G5  (endoplasmic reticulum)

6363. YER119C_cycle_accumulation
   YER119C_misf => YER119C_misf2  (endoplasmic reticulum)

6364. YER119C cycle accumulation sec acc kar2p complex (YER119C_cycle_accumulation_sec_acc_Kar2p_complex)
   110 H2O + 110 ATP + YER119C_misf2 => 110 H+ + 110 phosphate + 110 ADP + YER119C_misfolding_acc  (endoplasmic reticulum)

6365. YER119C ERAD sec Dsk2p Rad23p Uba1p complex (YER119C_ERAD7C_sec_Dsk2p_Rad23p_Uba1p_complex)
   YER119C_misf_G6 => YER119C_misfolding  (cytoplasm)

6366. YER119C_degradation_misfolding_c
   YER119C_misfolding => YER119C_subunit  (cytoplasm)

6367. r_YER119C_subunit_degradation
   555 H2O + 555 ATP + YER119C_subunit => 555 H+ + 555 phosphate + 13 L-glutamate + 14 L-methionine + 38 L-alanine + 12 L-glutamine + 555 ADP + 8 L-aspartate + 22 L-glycine + 15 L-arginine + 15 L-asparagine + 38 L-serine + 9 L-cysteine + 9 L-histidine + 50 L-isoleucine + 21 L-proline + 20 L-threonine + 3 L-tryptophan + 15 L-tyrosine + 58 L-leucine + 14 L-lysine + 21 L-phenylalanine + 33 L-valine  (cytoplasm)

6368. YER119C_COPII_TransM_ERGL1B_sec_Sec12p_Sar1p_Sec23p_Sec24p_Bet1p_Bos1p_complex Pre budding complex forming for soluble proteins (YER119C_COPII_TransM_ERGL1B_sec_Sec12p_Sar1p_Sec23p_Sec24p_Bet1p_Bos1p_complex)
   H2O + GTP + YER119C => H+ + phosphate + GDP + YER119C_COP_coated  (endoplasmic reticulum)

6369. YER119C Mature (YER119C_Mature)
   YER119C => YER119C_mature  (Golgi)

6370. YER141W folding into m (YER141W_folding_m)
   YER141W_peptide => YER141W_folding  (mitochondrion)

6371. YER141W Misfolding (YER141W_misfold_m)
   YER141W_folding => YER141W_misfolding  (mitochondrion)

6372. YER141W Misfolding (YER141W_degradation_misfolding_m)
   YER141W_misfolding => YER141W_subunit  (mitochondrion)

6373. YER152C folding into n (YER152C_folding_n)
   YER152C_peptide => YER152C_folding  (nucleus)

6374. YER152C Misfolding (YER152C_misfold_n)
   YER152C_folding => YER152C_misfolding  (nucleus)

6375. YER152C Misfolding (YER152C_degradation_misfolding_n)
   YER152C_misfolding => YER152C_subunit  (nucleus)

6376. YER163C folding into n (YER163C_folding_n)
   YER163C_peptide => YER163C_folding  (nucleus)

6377. YER163C Misfolding (YER163C_misfold_n)
   YER163C_folding => YER163C_misfolding  (nucleus)

6378. YER163C Misfolding (YER163C_degradation_misfolding_n)
   YER163C_misfolding => YER163C_subunit  (nucleus)

6379. YER170W folding into m (YER170W_folding_m)
   YER170W_peptide => YER170W_folding  (mitochondrion)

6380. YER170W Misfolding (YER170W_misfold_m)
   YER170W_folding => YER170W_misfolding  (mitochondrion)

6381. YER170W Misfolding (YER170W_degradation_misfolding_m)
   YER170W_misfolding => YER170W_subunit  (mitochondrion)

6382. YER174C folding into n (YER174C_folding_n)
   YER174C_peptide => YER174C_folding  (nucleus)

6383. YER174C Misfolding (YER174C_misfold_n)
   YER174C_folding => YER174C_misfolding  (nucleus)

6384. YER174C Misfolding (YER174C_degradation_misfolding_n)
   YER174C_misfolding => YER174C_subunit  (nucleus)

6385. YER178W folding into m (YER178W_folding_m)
   YER178W_peptide => YER178W_folding  (mitochondrion)

6386. YER178W Misfolding (YER178W_misfold_m)
   YER178W_folding => YER178W_misfolding  (mitochondrion)

6387. YER178W Misfolding (YER178W_degradation_misfolding_m)
   YER178W_misfolding => YER178W_subunit  (mitochondrion)

6388. YER183C folding into m (YER183C_folding_m)
   YER183C_peptide => YER183C_folding  (mitochondrion)

6389. YER183C Misfolding (YER183C_misfold_m)
   YER183C_folding => YER183C_misfolding  (mitochondrion)

6390. YER183C Misfolding (YER183C_degradation_misfolding_m)
   YER183C_misfolding => YER183C_subunit  (mitochondrion)

6391. YFL001W folding into n (YFL001W_folding_n)
   YFL001W_peptide => YFL001W_folding  (nucleus)

6392. YFL001W Misfolding (YFL001W_misfold_n)
   YFL001W_folding => YFL001W_misfolding  (nucleus)

6393. YFL001W Misfolding (YFL001W_degradation_misfolding_n)
   YFL001W_misfolding => YFL001W_subunit  (nucleus)

6394. YFL011W_degradation_misfolding_c
   YFL011W_misfolding => YFL011W_subunit  (cytoplasm)

6395. r_YFL011W_subunit_degradation
   709 H2O + 709 ATP + YFL011W_subunit => 709 H+ + 709 phosphate + 21 L-glutamate + 19 L-methionine + 32 L-alanine + 15 L-glutamine + 709 ADP + 14 L-aspartate + 53 L-glycine + 25 L-arginine + 15 L-asparagine + 45 L-serine + 12 L-cysteine + 2 L-histidine + 50 L-isoleucine + 20 L-proline + 35 L-threonine + 13 L-tryptophan + 23 L-tyrosine + 41 L-leucine + 23 L-lysine + 41 L-phenylalanine + 48 L-valine  (cytoplasm)

6396. YFL011W M8 GLNG Golgi N linked glycosylation I sec Och1p complex (YFL011W_GLNG_Golgi_N_linked_glycosylation_I_sec_Och1p_complex)
   GDP-alpha-D-mannose + YFL011W_M8 => GDP + YFL011W_M8_GNG_G1  (Golgi)

6397. YFL011W M8 GLNG Golgi N linked glycosylation II sec MPOLI complex (YFL011W_GLNG_Golgi_N_linked_glycosylation_II_sec_MPOLI_complex)
   9 GDP-alpha-D-mannose + YFL011W_M8_GNG_G1 => 9 GDP + YFL011W_M8_GNG_G2  (Golgi)

6398. YFL011W M8 GLNG Golgi N linked glycosylation III sec MPoLII complex (YFL011W_GLNG_Golgi_N_linked_glycosylation_III_sec_MPoLII_complex)
   30 GDP-alpha-D-mannose + YFL011W_M8_GNG_G2 => 30 GDP + YFL011W_M8_GNG_G3  (Golgi)

6399. YFL011W M8 GLNG Golgi N linked glycosylation II sec Mnn1p Mnn2p Mnn5p complex (YFL011W_GLNG_Golgi_N_linked_glycosylation_II_sec_Mnn1p_Mnn2p_Mnn5p_complex)
   GDP-alpha-D-mannose + YFL011W_M8_GNG_G3 => GDP + YFL011W_M8_GNG_G4  (Golgi)

6400. YFL011W_M8_GNG_G4 Mature (YFL011W_Mature)
   YFL011W_M8_GNG_G4 => YFL011W_M8_GNG_G4_mature  (Golgi)

6401. YFL017C folding into n (YFL017C_folding_n)
   YFL017C_peptide => YFL017C_folding  (nucleus)

6402. YFL017C Misfolding (YFL017C_misfold_n)
   YFL017C_folding => YFL017C_misfolding  (nucleus)

6403. YFL017C Misfolding (YFL017C_degradation_misfolding_n)
   YFL017C_misfolding => YFL017C_subunit  (nucleus)

6404. YFL018C_DSB_PDI_BIP_NEFS_complex Formation of folding complex with Kar2ATP and disulfide bond formation (YFL018C_DSB_sec_BIP_NEFS_complex)
   12.5 H2O + 12.5 ATP + YFL018C => 12.5 H+ + 12.5 phosphate + 12.5 ADP + YFL018C_Kar2ATPcplx  (endoplasmic reticulum)

6405. YFL018C DSB ERAD sec Dsk2p Rad23p Uba1p complex (YFL018C_ERAD7C_sec_Dsk2p_Rad23p_Uba1p_complex)
   YFL018C_DSB_misf_G6 => YFL018C_misfolding  (cytoplasm)

6406. YFL018C_degradation_misfolding_c
   YFL018C_misfolding => YFL018C_subunit  (cytoplasm)

6407. r_YFL018C_subunit_degradation
   648 H2O + 648 ATP + YFL018C_subunit => 648 H+ + 648 phosphate + 38 L-glutamate + 10 L-methionine + 45 L-alanine + 13 L-glutamine + 648 ADP + 24 L-aspartate + 48 L-glycine + 17 L-arginine + 25 L-asparagine + 24 L-serine + 5 L-cysteine + 14 L-histidine + 40 L-isoleucine + 15 L-proline + 27 L-threonine + L-tryptophan + 10 L-tyrosine + 37 L-leucine + 47 L-lysine + 17 L-phenylalanine + 43 L-valine  (cytoplasm)

6408. YFL018C_DSB Mature (YFL018C_Mature)
   YFL018C_DSB => YFL018C_DSB_mature  (Golgi)

6409. YFL030W folding into m (YFL030W_folding_m)
   YFL030W_peptide => YFL030W_folding  (mitochondrion)

6410. YFL030W Misfolding (YFL030W_misfold_m)
   YFL030W_folding => YFL030W_misfolding  (mitochondrion)

6411. YFL030W Misfolding (YFL030W_degradation_misfolding_m)
   YFL030W_misfolding => YFL030W_subunit  (mitochondrion)

6412. YFL054C ERAD misfold sec Kar2p complex (YFL054C_misfold_ERAD_sec_Kar2p_complex)
   16 H2O + 16 ATP + YFL054C => 16 H+ + 16 phosphate + 16 ADP + YFL054C_misf  (endoplasmic reticulum)

6413. YFL054C_ERAD2B
   YFL054C_misf => YFL054C_misf_G1  (endoplasmic reticulum)

6414. YFL054C_ER no real function3 (YFL054C_ERAD3B)
   YFL054C_misf_G1 => YFL054C_misf_G2  (endoplasmic reticulum)

6415. YFL054C_ER no real function4 (YFL054C_ERAD4B)
   YFL054C_misf_G2 => YFL054C_misf_G3  (endoplasmic reticulum)

6416. YFL054C_GPImisfoldII (YFL054C_ERAD5B)
   YFL054C_misf_G3 => YFL054C_misf_G4  (endoplasmic reticulum)

6417. YFL054C_Survaliancecplx formation of misfoled protein_Yos9p_Hrd3p_Hrd1p_Usa1p_Der1p (YFL054C_ERADL_sec_Cue1p_Ubc6p_Ubc7p_Yos9p_Hrd1p_Hrd3p_Der1p_Usa1p_complex)
   YFL054C_misf_G4 => YFL054C_misf_G5  (endoplasmic reticulum)

6418. YFL054C_cycle_accumulation
   YFL054C_misf => YFL054C_misf2  (endoplasmic reticulum)

6419. YFL054C cycle accumulation sec acc kar2p complex (YFL054C_cycle_accumulation_sec_acc_Kar2p_complex)
   160 H2O + 160 ATP + YFL054C_misf2 => 160 H+ + 160 phosphate + 160 ADP + YFL054C_misfolding_acc  (endoplasmic reticulum)

6420. YFL054C ERAD sec Dsk2p Rad23p Uba1p complex (YFL054C_ERAD7C_sec_Dsk2p_Rad23p_Uba1p_complex)
   YFL054C_misf_G6 => YFL054C_misfolding  (cytoplasm)

6421. YFL054C_degradation_misfolding_c
   YFL054C_misfolding => YFL054C_subunit  (cytoplasm)

6422. r_YFL054C_subunit_degradation
   839 H2O + 839 ATP + YFL054C_subunit => 839 H+ + 839 phosphate + 36 L-glutamate + 17 L-methionine + 48 L-alanine + 16 L-glutamine + 839 ADP + 29 L-aspartate + 64 L-glycine + 33 L-arginine + 38 L-asparagine + 65 L-serine + 4 L-cysteine + 11 L-histidine + 36 L-isoleucine + 35 L-proline + 41 L-threonine + 13 L-tryptophan + 20 L-tyrosine + 46 L-leucine + 36 L-lysine + 26 L-phenylalanine + 33 L-valine  (cytoplasm)

6423. YFL054C_COPII_TransM_ERGL1B_sec_Sec12p_Sar1p_Sec23p_Sec24p_Bet1p_Bos1p_complex Pre budding complex forming for soluble proteins (YFL054C_COPII_TransM_ERGL1B_sec_Sec12p_Sar1p_Sec23p_Sec24p_Bet1p_Bos1p_complex)
   H2O + GTP + YFL054C => H+ + phosphate + GDP + YFL054C_COP_coated  (endoplasmic reticulum)

6424. YFL054C Mature (YFL054C_Mature)
   YFL054C => YFL054C_mature  (Golgi)

6425. YFL055W ERAD misfold sec Kar2p complex (YFL055W_misfold_ERAD_sec_Kar2p_complex)
   14 H2O + 14 ATP + YFL055W => 14 H+ + 14 phosphate + 14 ADP + YFL055W_misf  (endoplasmic reticulum)

6426. YFL055W_ERAD2B
   YFL055W_misf => YFL055W_misf_G1  (endoplasmic reticulum)

6427. YFL055W_ER no real function3 (YFL055W_ERAD3B)
   YFL055W_misf_G1 => YFL055W_misf_G2  (endoplasmic reticulum)

6428. YFL055W_ER no real function4 (YFL055W_ERAD4B)
   YFL055W_misf_G2 => YFL055W_misf_G3  (endoplasmic reticulum)

6429. YFL055W_GPImisfoldII (YFL055W_ERAD5B)
   YFL055W_misf_G3 => YFL055W_misf_G4  (endoplasmic reticulum)

6430. YFL055W_Survaliancecplx formation of misfoled protein_Yos9p_Hrd3p_Hrd1p_Usa1p_Der1p (YFL055W_ERADL_sec_Cue1p_Ubc6p_Ubc7p_Yos9p_Hrd1p_Hrd3p_Der1p_Usa1p_complex)
   YFL055W_misf_G4 => YFL055W_misf_G5  (endoplasmic reticulum)

6431. YFL055W_cycle_accumulation
   YFL055W_misf => YFL055W_misf2  (endoplasmic reticulum)

6432. YFL055W cycle accumulation sec acc kar2p complex (YFL055W_cycle_accumulation_sec_acc_Kar2p_complex)
   140 H2O + 140 ATP + YFL055W_misf2 => 140 H+ + 140 phosphate + 140 ADP + YFL055W_misfolding_acc  (endoplasmic reticulum)

6433. YFL055W ERAD sec Dsk2p Rad23p Uba1p complex (YFL055W_ERAD7C_sec_Dsk2p_Rad23p_Uba1p_complex)
   YFL055W_misf_G6 => YFL055W_misfolding  (cytoplasm)

6434. YFL055W_degradation_misfolding_c
   YFL055W_misfolding => YFL055W_subunit  (cytoplasm)

6435. r_YFL055W_subunit_degradation
   725 H2O + 725 ATP + YFL055W_subunit => 725 H+ + 725 phosphate + 21 L-glutamate + 7 L-methionine + 56 L-alanine + 8 L-glutamine + 725 ADP + 20 L-aspartate + 49 L-glycine + 22 L-arginine + 22 L-asparagine + 42 L-serine + 5 L-cysteine + 9 L-histidine + 50 L-isoleucine + 24 L-proline + 25 L-threonine + 12 L-tryptophan + 27 L-tyrosine + 59 L-leucine + 19 L-lysine + 35 L-phenylalanine + 47 L-valine  (cytoplasm)

6436. YFL055W_COPII_TransM_ERGL1B_sec_Sec12p_Sar1p_Sec23p_Sec24p_Bet1p_Bos1p_complex Pre budding complex forming for soluble proteins (YFL055W_COPII_TransM_ERGL1B_sec_Sec12p_Sar1p_Sec23p_Sec24p_Bet1p_Bos1p_complex)
   H2O + GTP + YFL055W => H+ + phosphate + GDP + YFL055W_COP_coated  (endoplasmic reticulum)

6437. YFL055W Mature (YFL055W_Mature)
   YFL055W => YFL055W_mature  (Golgi)

6438. YFR019W ERAD misfold sec Kar2p complex (YFR019W_misfold_ERAD_sec_Kar2p_complex)
   57 H2O + 57 ATP + YFR019W => 57 H+ + 57 phosphate + 57 ADP + YFR019W_misf  (endoplasmic reticulum)

6439. YFR019W_ERAD2B
   YFR019W_misf => YFR019W_misf_G1  (endoplasmic reticulum)

6440. YFR019W_ER no real function3 (YFR019W_ERAD3B)
   YFR019W_misf_G1 => YFR019W_misf_G2  (endoplasmic reticulum)

6441. YFR019W_ER no real function4 (YFR019W_ERAD4B)
   YFR019W_misf_G2 => YFR019W_misf_G3  (endoplasmic reticulum)

6442. YFR019W_GPImisfoldII (YFR019W_ERAD5B)
   YFR019W_misf_G3 => YFR019W_misf_G4  (endoplasmic reticulum)

6443. YFR019W_Survaliancecplx formation of misfoled protein_Yos9p_Hrd3p_Hrd1p_Usa1p_Der1p (YFR019W_ERADL_sec_Cue1p_Ubc6p_Ubc7p_Yos9p_Hrd1p_Hrd3p_Der1p_Usa1p_complex)
   YFR019W_misf_G4 => YFR019W_misf_G5  (endoplasmic reticulum)

6444. YFR019W_cycle_accumulation
   YFR019W_misf => YFR019W_misf2  (endoplasmic reticulum)

6445. YFR019W cycle accumulation sec acc kar2p complex (YFR019W_cycle_accumulation_sec_acc_Kar2p_complex)
   570 H2O + 570 ATP + YFR019W_misf2 => 570 H+ + 570 phosphate + 570 ADP + YFR019W_misfolding_acc  (endoplasmic reticulum)

6446. YFR019W ERAD sec Dsk2p Rad23p Uba1p complex (YFR019W_ERAD7C_sec_Dsk2p_Rad23p_Uba1p_complex)
   YFR019W_misf_G6 => YFR019W_misfolding  (cytoplasm)

6447. YFR019W_degradation_misfolding_c
   YFR019W_misfolding => YFR019W_subunit  (cytoplasm)

6448. r_YFR019W_subunit_degradation
   2961 H2O + 2961 ATP + YFR019W_subunit => 2961 H+ + 2961 phosphate + 130 L-glutamate + 43 L-methionine + 93 L-alanine + 79 L-glutamine + 2961 ADP + 133 L-aspartate + 88 L-glycine + 106 L-arginine + 184 L-asparagine + 279 L-serine + 26 L-cysteine + 60 L-histidine + 140 L-isoleucine + 106 L-proline + 165 L-threonine + 18 L-tryptophan + 79 L-tyrosine + 190 L-leucine + 174 L-lysine + 83 L-phenylalanine + 103 L-valine  (cytoplasm)

6449. YFR019W_s_COPII_normal_ERGL1A_sec_Sec12p_Sar1p_Sec23p_Sec24p_Erv29p_Bet1p_Bos1p_complex Pre budding complex forming for soluble proteins (YFR019W_COPII_normal_ERGL1A_sec_Sec12p_Sar1p_Sec23p_Sec24p_Erv29p_Bet1p_Bos1p_complex)
   H2O + GTP + YFR019W => H+ + phosphate + GDP + YFR019W_COP_coated  (endoplasmic reticulum)

6450. YFR019W Mature (YFR019W_Mature)
   YFR019W => YFR019W_mature  (Golgi)

6451. YFR033C folding into m (YFR033C_folding_m)
   YFR033C_peptide => YFR033C_folding  (mitochondrion)

6452. YFR033C Misfolding (YFR033C_misfold_m)
   YFR033C_folding => YFR033C_misfolding  (mitochondrion)

6453. YFR033C Misfolding (YFR033C_degradation_misfolding_m)
   YFR033C_misfolding => YFR033C_subunit  (mitochondrion)

6454. YGL001C ERAD misfold sec Kar2p complex (YGL001C_misfold_ERAD_sec_Kar2p_complex)
   9 H2O + 9 ATP + YGL001C => 9 H+ + 9 phosphate + 9 ADP + YGL001C_misf  (endoplasmic reticulum)

6455. YGL001C_ERAD2B
   YGL001C_misf => YGL001C_misf_G1  (endoplasmic reticulum)

6456. YGL001C_ER no real function3 (YGL001C_ERAD3B)
   YGL001C_misf_G1 => YGL001C_misf_G2  (endoplasmic reticulum)

6457. YGL001C_ER no real function4 (YGL001C_ERAD4B)
   YGL001C_misf_G2 => YGL001C_misf_G3  (endoplasmic reticulum)

6458. YGL001C_GPImisfoldII (YGL001C_ERAD5B)
   YGL001C_misf_G3 => YGL001C_misf_G4  (endoplasmic reticulum)

6459. YGL001C_Survaliancecplx formation of misfoled protein_Yos9p_Hrd3p_Hrd1p_Usa1p_Der1p (YGL001C_ERADL_sec_Cue1p_Ubc6p_Ubc7p_Yos9p_Hrd1p_Hrd3p_Der1p_Usa1p_complex)
   YGL001C_misf_G4 => YGL001C_misf_G5  (endoplasmic reticulum)

6460. YGL001C_cycle_accumulation
   YGL001C_misf => YGL001C_misf2  (endoplasmic reticulum)

6461. YGL001C cycle accumulation sec acc kar2p complex (YGL001C_cycle_accumulation_sec_acc_Kar2p_complex)
   90 H2O + 90 ATP + YGL001C_misf2 => 90 H+ + 90 phosphate + 90 ADP + YGL001C_misfolding_acc  (endoplasmic reticulum)

6462. YGL001C ERAD sec Dsk2p Rad23p Uba1p complex (YGL001C_ERAD7C_sec_Dsk2p_Rad23p_Uba1p_complex)
   YGL001C_misf_G6 => YGL001C_misfolding  (cytoplasm)

6463. YGL001C_degradation_misfolding_c
   YGL001C_misfolding => YGL001C_subunit  (cytoplasm)

6464. r_YGL001C_subunit_degradation
   453 H2O + 453 ATP + YGL001C_subunit => 453 H+ + 453 phosphate + 13 L-glutamate + 9 L-methionine + 27 L-alanine + 10 L-glutamine + 453 ADP + 28 L-aspartate + 26 L-glycine + 11 L-arginine + 20 L-asparagine + 15 L-serine + 5 L-cysteine + 10 L-histidine + 26 L-isoleucine + 19 L-proline + 18 L-threonine + 6 L-tryptophan + 10 L-tyrosine + 26 L-leucine + 26 L-lysine + 16 L-phenylalanine + 29 L-valine  (cytoplasm)

6465. YGL001C_s_COPII_normal_ERGL1A_sec_Sec12p_Sar1p_Sec23p_Sec24p_Erv29p_Bet1p_Bos1p_complex Pre budding complex forming for soluble proteins (YGL001C_COPII_normal_ERGL1A_sec_Sec12p_Sar1p_Sec23p_Sec24p_Erv29p_Bet1p_Bos1p_complex)
   H2O + GTP + YGL001C => H+ + phosphate + GDP + YGL001C_COP_coated  (endoplasmic reticulum)

6466. YGL001C Mature (YGL001C_Mature)
   YGL001C => YGL001C_mature  (Golgi)

6467. YGL006W ERAD misfold sec Kar2p complex (YGL006W_misfold_ERAD_sec_Kar2p_complex)
   29 H2O + 29 ATP + YGL006W => 29 H+ + 29 phosphate + 29 ADP + YGL006W_misf  (endoplasmic reticulum)

6468. YGL006W_ERAD2B
   YGL006W_misf => YGL006W_misf_G1  (endoplasmic reticulum)

6469. YGL006W_ER no real function3 (YGL006W_ERAD3B)
   YGL006W_misf_G1 => YGL006W_misf_G2  (endoplasmic reticulum)

6470. YGL006W_ER no real function4 (YGL006W_ERAD4B)
   YGL006W_misf_G2 => YGL006W_misf_G3  (endoplasmic reticulum)

6471. YGL006W_GPImisfoldII (YGL006W_ERAD5B)
   YGL006W_misf_G3 => YGL006W_misf_G4  (endoplasmic reticulum)

6472. YGL006W_Survaliancecplx formation of misfoled protein_Yos9p_Hrd3p_Hrd1p_Usa1p_Der1p (YGL006W_ERADL_sec_Cue1p_Ubc6p_Ubc7p_Yos9p_Hrd1p_Hrd3p_Der1p_Usa1p_complex)
   YGL006W_misf_G4 => YGL006W_misf_G5  (endoplasmic reticulum)

6473. YGL006W_cycle_accumulation
   YGL006W_misf => YGL006W_misf2  (endoplasmic reticulum)

6474. YGL006W cycle accumulation sec acc kar2p complex (YGL006W_cycle_accumulation_sec_acc_Kar2p_complex)
   290 H2O + 290 ATP + YGL006W_misf2 => 290 H+ + 290 phosphate + 290 ADP + YGL006W_misfolding_acc  (endoplasmic reticulum)

6475. YGL006W ERAD sec Dsk2p Rad23p Uba1p complex (YGL006W_ERAD7C_sec_Dsk2p_Rad23p_Uba1p_complex)
   YGL006W_misf_G6 => YGL006W_misfolding  (cytoplasm)

6476. YGL006W_degradation_misfolding_c
   YGL006W_misfolding => YGL006W_subunit  (cytoplasm)

6477. r_YGL006W_subunit_degradation
   1524 H2O + 1524 ATP + YGL006W_subunit => 1524 H+ + 1524 phosphate + 64 L-glutamate + 29 L-methionine + 76 L-alanine + 43 L-glutamine + 1524 ADP + 73 L-aspartate + 66 L-glycine + 54 L-arginine + 73 L-asparagine + 102 L-serine + 17 L-cysteine + 13 L-histidine + 80 L-isoleucine + 39 L-proline + 62 L-threonine + 11 L-tryptophan + 25 L-tyrosine + 119 L-leucine + 83 L-lysine + 61 L-phenylalanine + 84 L-valine  (cytoplasm)

6478. YGL006W_COPII_TransM_ERGL1B_sec_Sec12p_Sar1p_Sec23p_Sec24p_Bet1p_Bos1p_complex Pre budding complex forming for soluble proteins (YGL006W_COPII_TransM_ERGL1B_sec_Sec12p_Sar1p_Sec23p_Sec24p_Bet1p_Bos1p_complex)
   H2O + GTP + YGL006W => H+ + phosphate + GDP + YGL006W_COP_coated  (endoplasmic reticulum)

6479. YGL006W Mature (YGL006W_Mature)
   YGL006W => YGL006W_mature  (Golgi)

6480. YGL008C ERAD misfold sec Kar2p complex (YGL008C_misfold_ERAD_sec_Kar2p_complex)
   23 H2O + 23 ATP + YGL008C => 23 H+ + 23 phosphate + 23 ADP + YGL008C_misf  (endoplasmic reticulum)

6481. YGL008C_ERAD2B
   YGL008C_misf => YGL008C_misf_G1  (endoplasmic reticulum)

6482. YGL008C_ER no real function3 (YGL008C_ERAD3B)
   YGL008C_misf_G1 => YGL008C_misf_G2  (endoplasmic reticulum)

6483. YGL008C_ER no real function4 (YGL008C_ERAD4B)
   YGL008C_misf_G2 => YGL008C_misf_G3  (endoplasmic reticulum)

6484. YGL008C_GPImisfoldII (YGL008C_ERAD5B)
   YGL008C_misf_G3 => YGL008C_misf_G4  (endoplasmic reticulum)

6485. YGL008C_Survaliancecplx formation of misfoled protein_Yos9p_Hrd3p_Hrd1p_Usa1p_Der1p (YGL008C_ERADL_sec_Cue1p_Ubc6p_Ubc7p_Yos9p_Hrd1p_Hrd3p_Der1p_Usa1p_complex)
   YGL008C_misf_G4 => YGL008C_misf_G5  (endoplasmic reticulum)

6486. YGL008C_cycle_accumulation
   YGL008C_misf => YGL008C_misf2  (endoplasmic reticulum)

6487. YGL008C cycle accumulation sec acc kar2p complex (YGL008C_cycle_accumulation_sec_acc_Kar2p_complex)
   230 H2O + 230 ATP + YGL008C_misf2 => 230 H+ + 230 phosphate + 230 ADP + YGL008C_misfolding_acc  (endoplasmic reticulum)

6488. YGL008C ERAD sec Dsk2p Rad23p Uba1p complex (YGL008C_ERAD7C_sec_Dsk2p_Rad23p_Uba1p_complex)
   YGL008C_misf_G6 => YGL008C_misfolding  (cytoplasm)

6489. YGL008C_degradation_misfolding_c
   YGL008C_misfolding => YGL008C_subunit  (cytoplasm)